filtered-Reactions.tbl (DriesClose/Validation-PaRMMoSaHN): fluoroacetate and fluorothreonine biosynthesis
Organism: an organism or community that the file does not name
11 reactions and 2 genes.

reaction | equation | compartment | EC | gene rule | PMID
Adenosine:phosphate alpha-D-ribosyltransferase | Phosphate + Adenosine <-> Adenine + Ribose 1-phosphate | cytosol | 2.4.2.1 | KDHFCO_08290 | -
Deoxyadenosine:orthophosphate ribosyltransferase | Phosphate + Deoxyadenosine <-> Adenine + deoxyribose-1-phosphate | cytosol | 2.4.2.1 | KDHFCO_08290 | -
Deoxyguanosine:orthophosphate ribosyltransferase | Phosphate + Deoxyguanosine <-> Guanine + deoxyribose-1-phosphate | cytosol | 2.4.2.2, 2.4.2.4 | KDHFCO_05560 or KDHFCO_08290 | -
guanosine:phosphate alpha-D-ribosyltransferase | Phosphate + Guanosine <-> Ribose 1-phosphate + Guanine | cytosol | 2.4.2.1 | KDHFCO_08290 | -
inosine:phosphate alpha-D-ribosyltransferase | Phosphate + Inosine <-> Ribose 1-phosphate + HYXN | cytosol | 2.4.2.1 | KDHFCO_08290 | -
Deoxyinosine:orthophosphate ribosyltransferase | Phosphate + Deoxyinosine <-> HYXN + deoxyribose-1-phosphate | cytosol | 2.4.2.2, 2.4.2.4 | KDHFCO_05560 or KDHFCO_08290 | -
deoxyuridine:orthophosphate 2-deoxy-D-ribosyltransferase | Phosphate + Deoxyuridine <-> Uracil + deoxyribose-1-phosphate | cytosol | 2.4.2.2, 2.4.2.4 | KDHFCO_05560 or KDHFCO_08290 | -
purine-nucleoside:phosphate ribosyltransferase | Phosphate + Nebularine <-> Ribose 1-phosphate + Purine | cytosol | 2.4.2.1 | KDHFCO_08290 | -
N-Ribosylnicotinamide:orthophosphate ribosyltransferase | Phosphate + N-Ribosylnicotinamide -> H+ + Ribose 1-phosphate + Nicotinamide | cytosol | 2.4.2.1 | KDHFCO_08290 | -
Nicotinate D-ribonucleoside:orthophosphate ribosyltransferase | Phosphate + Nicotinate D-ribonucleoside -> H+ + Ribose 1-phosphate + Niacin | cytosol | 2.4.2.1 | KDHFCO_08290 | -
Xanthosine:orthophosphate ribosyltransferase | Phosphate + Xanthosine -> Ribose 1-phosphate + XAN | cytosol | 2.4.2.1 | KDHFCO_08290 | -